Cardiolipin Biosynthesis CL(i-12:0/i-15:0/18:2(9Z,11Z)/i-17:0) (SMP0052043, PW052951)

Organism: Homo sapiens
Category: Disease

Summary
Cardiolipin (CL) is an important component of the inner mitochondrial membrane where it constitutes about 20% of the total lipid composition. It is essential for the optimal function of numerous enzymes that are involved in mitochondrial energy metabolism. (Wikipedia) Cardiolipin biosynthesis occurs mainly in the mitochondria, but there also exists an alternative synthesis route for CDP-diacylglycerol that takes place in the endoplasmic reticulum. This second route may supplement this pathway. All membrane-localized enzymes are coloured dark green in the image. First, dihydroxyacetone phosphate (or glycerone phosphate) from glycolysis is used by the cytosolic enzyme glycerol-3-phosphate dehydrogenase [NAD(+)] to synthesize sn-glycerol 3-phosphate. Second, the mitochondrial outer membrane enzyme glycerol-3-phosphate acyltransferase esterifies an acyl-group to the sn-1 position of sn-glycerol 3-phosphate to form 1-acyl-sn-glycerol 3-phosphate (lysophosphatidic acid or LPA). Third, the enzyme 1-acyl-sn-glycerol-3-phosphate acyltransferase converts LPA into phosphatidic acid (PA or 1,2-diacyl-sn-glycerol 3-phosphate) by esterifying an acyl-group to the sn-2 position of the glycerol backbone. PA is then transferred to the inner mitochondrial membrane to continue cardiolipin synthesis. Fourth, magnesium-dependent phosphatidate cytidylyltransferase catalyzes the conversion of PA into CDP-diacylglycerol. Fifth, CDP-diacylglycerol--glycerol-3-phosphate 3-phosphatidyltransferase synthesizes phosphatidylglycerophosphate (PGP). Sixth, phosphatidylglycerophosphatase and protein-tyrosine phosphatase dephosphorylates PGP to form phosphatidylglycerol (PG). Last, cardiolipin synthase catalyzes the synthesis of cardiolipin by transferring a phosphatidyl group from a second CDP-diacylglycerol to PG. It requires a divalent metal cation cofactor. Newly synthesized cardiolipins undergo remodeling, a process carried out by the enzyme tafazzin. A mutated tafazzin gene disrupts this post-synthetic remodeling and causes Barth syndrome (BTHS), an X-linked human disease (PMID: 16973164). BTHS patients seem to lack acyl specificity and consequently, many potential cardiolipin species can exist (PMID: 16226238).

Proteins
Phosphatidate cytidylyltransferase 2 (CDS2, O95674); Cardiolipin synthase (CRLS1, Q9UJA2); CDP-diacylglycerol--glycerol-3-phosphate 3-phosphatidyltransferase, mitochondrial (PGS1, Q32NB8); Glycerol-3-phosphate acyltransferase 1, mitochondrial (GPAM, Q9HCL2); Glycerol-3-phosphate dehydrogenase [NAD(+)], cytoplasmic (GPD1, P21695); Phosphatidylglycerophosphatase and protein-tyrosine phosphatase 1 (PTPMT1, Q8WUK0); 1-acyl-sn-glycerol-3-phosphate acyltransferase epsilon (AGPAT5, Q9NUQ2)

Metabolites
CDP-DG(18:2(9Z,11Z)/i-17:0); CDP-DG(i-12:0/i-15:0); CL(i-12:0/i-15:0/18:2(9Z,11Z)/i-17:0); Coenzyme A; Cytidine monophosphate; Cytidine triphosphate; Dihydroxyacetone phosphate; Glycerol 3-phosphate; Hydrogen Ion; Isododecanoyl-CoA; Isopentadecanoyl-CoA; LPA(i-12:0/0:0); NAD; NADH; PA(i-12:0/i-15:0); PG(i-12:0/i-15:0); PGP(i-12:0/i-15:0); Phosphate; Pyrophosphate; Water

Reactions
1. NADH + Dihydroxyacetone phosphate + Hydrogen Ion => NAD + Glycerol 3-phosphate; enzyme: Glycerol-3-phosphate dehydrogenase [NAD(+)], cytoplasmic (GPD1)
2. Isododecanoyl-CoA + Glycerol 3-phosphate => Coenzyme A + LPA(i-12:0/0:0); enzyme: Glycerol-3-phosphate acyltransferase 1, mitochondrial (GPAM)
3. LPA(i-12:0/0:0) + Isopentadecanoyl-CoA => Coenzyme A + PA(i-12:0/i-15:0); enzyme: 1-acyl-sn-glycerol-3-phosphate acyltransferase epsilon (AGPAT5)
4. Cytidine triphosphate + PA(i-12:0/i-15:0) => Pyrophosphate + CDP-DG(i-12:0/i-15:0); enzyme: Phosphatidate cytidylyltransferase 2 (CDS2); EC 2.7.7.41
5. Glycerol 3-phosphate + CDP-DG(i-12:0/i-15:0) => PGP(i-12:0/i-15:0) + Cytidine monophosphate; enzyme: CDP-diacylglycerol--glycerol-3-phosphate 3-phosphatidyltransferase, mitochondrial (PGS1); EC 2.7.8.5
6. PGP(i-12:0/i-15:0) + Water => PG(i-12:0/i-15:0) + Phosphate; enzyme: Phosphatidylglycerophosphatase and protein-tyrosine phosphatase 1 (PTPMT1)
7. PG(i-12:0/i-15:0) + CDP-DG(18:2(9Z,11Z)/i-17:0) => Cytidine monophosphate + CL(i-12:0/i-15:0/18:2(9Z,11Z)/i-17:0); enzyme: Cardiolipin synthase (CRLS1)

Linked pathways
Glycolysis via Dihydroxyacetone phosphate

References
PMID 16678169, PMID 21173190, PMID 22409430, PMID 18238778, PMID 16460752, PMID 24549054, PMID 7772607, PMID 14702039, PMID 17974005